# Sulfur relay system - Yersinia pestis Z176003
KEGG pathway ypz04122
Organism: Yersinia pestis Z176003 (Prokaryotes > Bacteria > Enterobacteria > Yersinia)
The steps and any description are KEGG's general ones. This genome's genes are matched to them by orthology.
Class: Genetic Information Processing > Folding, sorting and degradation

Interactions and regulation (reference wiring, genes placed by orthology):
* YPZ3_1703 [iscS]/YPZ3_2434 [iscS] activates YPZ3_1101 [TST].
* YPZ3_1703 [iscS]/YPZ3_2434 [iscS] activates YPZ3_3376 [tusA].
* YPZ3_3376 [tusA] activates YPZ3_0170 [tusD].
* YPZ3_0170 [tusD] activates YPZ3_0171 [tusC] and YPZ3_1320 [tusE].
* YPZ3_1320 [tusE] activates YPZ3_2054 [mnmA] by binding.
* YPZ3_1703 [iscS]/YPZ3_2434 [iscS] activates YPZ3_1362 [moeB].
* YPZ3_1703 [iscS]/YPZ3_2434 [iscS] activates YPZ3_2793 [thiI].
* YPZ3_2793 [thiI] binds thiF.

Genes:
* YPZ3_1703: putative aminotransferase [K04487; EC 2.8.1.7]
* YPZ3_2434: cysteine desulfurase [K04487; EC 2.8.1.7]
* YPZ3_1101: putative sulfurtransferase [K01011; EC 2.8.1.1, 2.8.1.2]
* YPZ3_3376: hypothetical protein [K04085; EC 2.8.1.-]
* YPZ3_0171: hypothetical protein [K07236]
* YPZ3_0170: hypothetical protein [K07235; EC 2.8.1.-]
* YPZ3_1320: sulfite reductase [K11179; EC 2.8.1.-]
* YPZ3_2054: tRNA (5-methylaminomethyl-2-thiouridylate)-methyltransferase [K00566; EC 2.8.1.13]
* YPZ3_1052: molybdopterin (mpt) converting factor, subunit 2 [K03635; EC 2.8.1.12]
* moaA (YPZ3_1050): molybdenum cofactor biosynthesis protein A [K03639; EC 4.1.99.22]
* YPZ3_1362: molybdopterin biosynthesis protein [K21029; EC 2.7.7.80]
* moaC (YPZ3_1051): molybdenum cofactor biosynthesis protein C [K03637; EC 4.6.1.17]
* mogA (YPZ3_0451): molybdenum cofactor biosynthesis protein [K03831; EC 2.7.7.75]
* YPZ3_2793: thiamine biosynthesis protein [K03151; EC 2.8.1.4]
* thiF (YPZ3_3301): thiamine biosynthesis protein ThiF [K03148; EC 2.7.7.73]
